De Novo Triacylglycerol Biosynthesis TG(a-25:0/13:0/i-12:0) (SMP0110698, PW111741)

Organism: Bos taurus
Category: Metabolic

Summary:
A triglyceride (TG, triacylglycerol, TAG, or triacylglyceride) is an ester derived from glycerol and three fatty acids. Triglycerides are the main constituents of body fat in humans and other animals, as well as vegetable fat. They are also present in the blood to enable the bidirectional transference of adipose fat and blood glucose from the liver, and are a major component of human skin oils (Wikipedia). De novo biosynthesis of triglycerides is also known as the phosphatidic acid pathway, and it is mainly associated with the liver and adipose tissue. All membrane-localized enzymes are coloured dark green in the image. First, dihydroxyacetone phosphate (or glycerone phosphate) from glycolysis is used by the cytosolic enzyme glycerol-3-phosphate dehydrogenase [NAD(+)] to synthesize sn-glycerol 3-phosphate. Second, the mitochondrial outer membrane enzyme glycerol-3-phosphate acyltransferase esterifies an acyl-group to the sn-1 position of sn-glycerol 3-phosphate to form 1-acyl-sn-glycerol 3-phosphate (lysophosphatidic acid or LPA). The next three steps are localized to the endoplasmic reticulum membrane. The enzyme 1-acyl-sn-glycerol-3-phosphate acyltransferase converts LPA into phosphatidic acid (1,2-diacyl-sn-glycerol 3-phosphate) by esterifying an acyl-group to the sn-2 position of the glycerol backbone. Next, magnesium-dependent phosphatidate phosphatase catalyzes the conversion of phosphatidic acid into diacylglycerol. Last, the enzyme diacylglycerol O-acyltransferase synthesizes triacylglycerol from diacylglycerol and a fatty acyl-CoA.

Steps:
1. NADH + Dihydroxyacetone phosphate + Hydrogen Ion => NAD + Glycerol 3-phosphate; catalyst: Glycerol-3-phosphate dehydrogenase [NAD(+)], cytoplasmic (GPD1)
2. Anteisopentacosanoyl-CoA + Glycerol 3-phosphate => Coenzyme A + LPA(a-25:0/0:0); catalyst: Dihydroxyacetone phosphate acyltransferase (GNPAT)
3. Transport: LPA(a-25:0/0:0) [Mitochondrial Outer Membrane] => LPA(a-25:0/0:0) [Endoplasmic Reticulum Membrane]
4. LPA(a-25:0/0:0) + Tridecanoyl-CoA => Coenzyme A + PA(a-25:0/13:0); catalyst: 1-acyl-sn-glycerol-3-phosphate acyltransferase alpha (AGPAT1)
5. PA(a-25:0/13:0) + Water => DG(a-25:0/13:0/0:0) + Phosphate; catalyst: Lipin 1 (LPIN1)
6. Isododecanoyl-CoA + DG(a-25:0/13:0/0:0) => TG(a-25:0/13:0/i-12:0) + Coenzyme A; catalyst: Diacylglycerol O-acyltransferase 1 (DGAT1)

Linked pathways:
Glycolysis via Dihydroxyacetone phosphate

Proteins:
Glycerol-3-phosphate dehydrogenase [NAD(+)], cytoplasmic (GPD1, Q5EA88); Dihydroxyacetone phosphate acyltransferase (GNPAT, A4IF87); Lipin 1 (LPIN1, E1BPE8); Diacylglycerol O-acyltransferase 1 (DGAT1, Q8MK44); 1-acyl-sn-glycerol-3-phosphate acyltransferase alpha (AGPAT1, Q95JH2)

Metabolites:
Anteisopentacosanoyl-CoA; Coenzyme A; DG(a-25:0/13:0/0:0); Dihydroxyacetone phosphate; Glycerol 3-phosphate; Hydrogen Ion; Isododecanoyl-CoA; LPA(a-25:0/0:0); NAD; NADH; PA(a-25:0/13:0); Phosphate; TG(a-25:0/13:0/i-12:0); Tridecanoyl-CoA; Water